Glutathione metabolism in Synechocystis sp. PCC 6803 substr. PCC-P
Subsystem of Path2Models BMID000000142647, a genome-scale metabolic model of Synechocystis sp. PCC 6803 substr. PCC-P. It holds 16 reactions and 22 genes.
The model assigns no subsystems; reactions are grouped by the KEGG pathway of their KEGG reaction, so a group may be only a fragment of its pathway. Arrows are two-way because the pipeline did not curate directions.

reaction | equation | compartment | EC | gene rule | PMID
MNXR2793_i: 6-phospho-D-gluconate:NADP+ 2-oxidoreductase (decarboxylating) | CO(2) + D-ribulose 5-phosphate(2-) + NADPH ⇌ 6-phosphonatooxy-D-gluconate + NADP(+) | intracellular | 1.1.1.-, 1.1.1.44 | SYNPCCP_2139 or MetaCyc_GJOT_2172_MONOMER | -
MNXR2456_i: D-glucose-6-phosphate:NADP+ 1-oxidoreductase | H(+) + 6-O-phosphono-D-glucono-1,5-lactone + NADPH ⇌ NADP(+) + beta-D-glucose 6-phosphate(2-) | intracellular | 1.1.1.49 | SYNPCCP_0876 or MetaCyc_GJOT_886_MONOMER | -
MNXR31729_i: Isocitrate:NADP+ oxidoreductase (decarboxylating) | CO(2) + 2-oxoglutarate + NADPH ⇌ NADP(+) + isocitrate(3-) | intracellular | 1.1.1.42 | SYNPCCP_0259 | -
MNXR2826_i: glutathione:NADP+ oxidoreductase | H(+) + glutathione disulfide(2-) + NADPH ⇌ NADP(+) + 2 glutathione | intracellular | 1.6.4.2, 1.8.1.7 | MetaCyc_GJOT_180_MONOMER | -
MNXR2828_i: glutathione:hydrogen-peroxide oxidoreductase | hydrogen peroxide + 2 glutathione ⇌ glutathione disulfide(2-) + 2 H2O | intracellular | 1.11.1.9 | SYNPCCP_1304 or SYNPCCP_1768 or MetaCyc_GJOT_1321_MONOMER or MetaCyc_GJOT_1792_MONOMER | -
MNXR59453_i: glutathione:lipid-hydroperoxide oxidoreductase | lipid + glutathione disulfide(2-) + 2 H2O ⇌ alkyl hydroperoxide + 2 glutathione | intracellular | 1.11.1.12 | MetaCyc_GJOT_1321_MONOMER or MetaCyc_GJOT_1792_MONOMER | -
MNXR2832_i: gamma-L-glutamyl-L-cysteine:glycine ligase (ADP-forming) | H(+) + glutathione + ADP + phosphate ⇌ glycine + ATP + L-gamma-glutamyl-L-cysteinate(1-) | intracellular | 6.3.2.3 | SYNPCCP_0958 or MetaCyc_GJOT_969_MONOMER | -
MNXR32879_i: L-glutamate:L-cysteine gamma-ligase (ADP-forming) | H(+) + L-gamma-glutamyl-L-cysteinate(1-) + ADP + phosphate ⇌ ATP + L-cysteine zwitterion + L-glutamate | intracellular | 6.3.2.2 | - | -
MNXR718_i: L-cysteinylglycine dipeptidase | H2O + L-cysteinylglycine ⇌ glycine + L-cysteine zwitterion | intracellular | 3.4.11.1, 3.4.11.2, 3.4.11.23, 3.4.13.-, 3.4.13.18, 3.4.13.3 | SYNPCCP_2926 or SYNPCCP_1462 or MetaCyc_GJOT_1480_MONOMER | -
MNXR15854_i: R04951 | H2O + R-S-Cysteinylglycine ⇌ S-alkyl-L-cysteine + glycine | intracellular | 3.4.11.1, 3.4.11.2, 3.4.11.23, 3.4.13.- | SYNPCCP_2926 or SYNPCCP_1462 | -
MNXR48635_i: (5-Glutamyl)-peptide:amino-acid 5-glutamyltransferase | H2O + R-S-Glutathione ⇌ H(+) + R-S-Cysteinylglycine + L-glutamate | intracellular | 2.3.2.2 | SYNPCCP_1694 | -
MNXR31648_i: glutathione gamma-glutamylaminopeptidase | H2O + glutathione ⇌ L-cysteinylglycine + L-glutamate | intracellular | 2.3.2.2, 3.4.11.4, 3.4.19.13 | SYNPCCP_1694 | -
MNXR54737_i: glutathione:L-amino-acid 5-glutamyltransferase | H(+) + an L-amino acid + glutathione ⇌ 5-L-glutamyl amino acid + L-cysteinylglycine | intracellular | 2.3.2.2 | SYNPCCP_1694 or MetaCyc_GJOT_1718_MONOMER | -
MNXR54280_i: (5-L-Glutamyl)-L-amino-acid 5-glutamyltransferase (cyclizing) | H(+) + an L-amino acid + 5-oxo-L-prolinate ⇌ 5-L-glutamyl amino acid | intracellular | 2.3.2.4 | - | -
MNXR33124_i: 5-oxo-L-proline amidohydrolase (ATP-hydrolysing) | 2 H2O + ATP + 5-oxo-L-prolinate ⇌ H(+) + ADP + L-glutamate + phosphate | intracellular | 3.5.2.9 | SYNPCCP_2764 or MetaCyc_GJOT_2812_MONOMER | -
MNXR51629_i: RX:glutathione R-transferase | hexyl group + R-S-Glutathione ⇌ glutathione + RX | intracellular | 2.5.1.18 | SYNPCCP_1315 or SYNPCCP_2308 or SYNPCCP_3075 | -

Genes: SYNPCCP_2139, MetaCyc_GJOT_2172_MONOMER, SYNPCCP_0876, MetaCyc_GJOT_886_MONOMER, SYNPCCP_2926, SYNPCCP_1462, SYNPCCP_1694, SYNPCCP_1304, SYNPCCP_1768, MetaCyc_GJOT_1321_MONOMER, MetaCyc_GJOT_1792_MONOMER, SYNPCCP_0259, SYNPCCP_0958, MetaCyc_GJOT_969_MONOMER, MetaCyc_GJOT_1480_MONOMER, SYNPCCP_2764, MetaCyc_GJOT_2812_MONOMER, MetaCyc_GJOT_1718_MONOMER, SYNPCCP_1315, SYNPCCP_2308, SYNPCCP_3075, MetaCyc_GJOT_180_MONOMER